Cardiolipin Biosynthesis CL(14:1(9Z)/14:1(9Z)/15:0/20:4(5Z,8Z,11Z,14Z)) (SMP0097003, PW098026)

Organism: Drosophila melanogaster
Category: Metabolite Pathway / Metabolic

Reactions and transport
1. NADH + Dihydroxyacetone phosphate + Hydrogen Ion => NAD + Glycerol 3-phosphate; catalyst: Glycerol-3-phosphate dehydrogenase [NAD(+)], cytoplasmic (Gpdh)
2. Myristoleoyl-CoA + Glycerol 3-phosphate => Coenzyme A + LPA(14:1(9Z)/0:0); catalyst: BcDNA.GH07066 (mino)
3. Myristoleoyl-CoA + LPA(14:1(9Z)/0:0) => Coenzyme A + PA(14:1(9Z)/14:1(9Z)); catalyst: 1-acyl-sn-glycerol-3-phosphate acyltransferase (Agpat1)
4. Transport: PA(14:1(9Z)/14:1(9Z)) [Mitochondrial Outer Membrane] => PA(14:1(9Z)/14:1(9Z)) [Mitochondrial Inner Membrane]
5. Cytidine triphosphate + PA(14:1(9Z)/14:1(9Z)) => CDP-DG(14:1(9Z)/14:1(9Z)) + Pyrophosphate; catalyst: Phosphatidate cytidylyltransferase (CdsA-RA); EC 2.7.7.41
6. CDP-DG(14:1(9Z)/14:1(9Z)) + Glycerol 3-phosphate => Cytidine monophosphate + PGP(14:1(9Z)/14:1(9Z)); catalyst: CDP-diacylglycerol--glycerol-3-phosphate 3-phosphatidyltransferase (PL D); EC 2.7.8.5
7. Water + PGP(14:1(9Z)/14:1(9Z)) => PG(14:1(9Z)/14:1(9Z)) + Phosphate; catalyst: Phosphatidylglycerophosphatase and protein-tyrosine phosphatase 1 (PTPMT1)
8. CDP-DG(15:0/20:4(5Z,8Z,11Z,14Z)) + PG(14:1(9Z)/14:1(9Z)) => Cytidine monophosphate + CL(14:1(9Z)/14:1(9Z)/15:0/20:4(5Z,8Z,11Z,14Z)); catalyst: Probable cardiolipin synthase (CMP-forming) (CLS)

Linked pathways
Glycolysis via Dihydroxyacetone phosphate

Proteins
Phosphatidate cytidylyltransferase (CdsA-RA, B6IDT4); BcDNA.GH07066 (mino, Q9Y137); 1-acyl-sn-glycerol-3-phosphate acyltransferase (Agpat1, Q9VYJ4); Glycerol-3-phosphate dehydrogenase [NAD(+)], cytoplasmic (Gpdh, Q9VML0); CDP-diacylglycerol--glycerol-3-phosphate 3-phosphatidyltransferase (PL D, Q9VE36); Phosphatidylglycerophosphatase and protein-tyrosine phosphatase 1 (PTPMT1, Q9VCI6); Probable cardiolipin synthase (CMP-forming) (CLS, Q9VBN4)

Metabolites
CDP-DG(14:1(9Z)/14:1(9Z)); CDP-DG(15:0/20:4(5Z,8Z,11Z,14Z)); CL(14:1(9Z)/14:1(9Z)/15:0/20:4(5Z,8Z,11Z,14Z)); Coenzyme A; Cytidine monophosphate; Cytidine triphosphate; Dihydroxyacetone phosphate; Glycerol 3-phosphate; Hydrogen Ion; LPA(14:1(9Z)/0:0); Myristoleoyl-CoA; NAD; NADH; PA(14:1(9Z)/14:1(9Z)); PG(14:1(9Z)/14:1(9Z)); PGP(14:1(9Z)/14:1(9Z)); Phosphate; Pyrophosphate; Water

Summary
Cardiolipin (CL) is an important component of the inner mitochondrial membrane where it constitutes about 20% of the total lipid composition. It is essential for the optimal function of numerous enzymes that are involved in mitochondrial energy metabolism (Wikipedia). Cardiolipin biosynthesis occurs mainly in the mitochondria, but there also exists an alternative synthesis route for CDP-diacylglycerol that takes place in the endoplasmic reticulum. This second route may supplement this pathway. All membrane-localized enzymes are coloured dark green in the image. First, dihydroxyacetone phosphate (or glycerone phosphate) from glycolysis is used by the cytosolic enzyme glycerol-3-phosphate dehydrogenase [NAD(+)] to synthesize sn-glycerol 3-phosphate. Second, the mitochondrial outer membrane enzyme glycerol-3-phosphate acyltransferase esterifies an acyl-group to the sn-1 position of sn-glycerol 3-phosphate to form 1-acyl-sn-glycerol 3-phosphate (lysophosphatidic acid or LPA). Third, the enzyme 1-acyl-sn-glycerol-3-phosphate acyltransferase converts LPA into phosphatidic acid (PA or 1,2-diacyl-sn-glycerol 3-phosphate) by esterifying an acyl-group to the sn-2 position of the glycerol backbone. PA is then transferred to the inner mitochondrial membrane to continue cardiolipin synthesis. Fourth, magnesium-dependent phosphatidate cytidylyltransferase catalyzes the conversion of PA into CDP-diacylglycerol. Fifth, CDP-diacylglycerol--glycerol-3-phosphate 3-phosphatidyltransferase synthesizes phosphatidylglycerophosphate (PGP). Sixth, phosphatidylglycerophosphatase and protein-tyrosine phosphatase dephosphorylates PGP to form phosphatidylglycerol (PG). Last, cardiolipin synthase catalyzes the synthesis of cardiolipin by transferring a phosphatidyl group from a second CDP-diacylglycerol to PG. It requires a divalent metal cation cofactor.

References
PMID 21676256, PMID 22409430, PMID 21985965, PMID 10731132, PMID 12537568, PMID 12537572